blankName (JBiaggi/GECKO): Transport, mitochondrial membrane
Organism: Yarrowia lipolytica CLIB122
9 reactions.

1. H2O transport, cytoplasm-mitochondrial membrane (3668)
   H2O [cytoplasm] <=> H2O [mitochondrial membrane]

2. carbon dioxide transport, cytoplasm-mitochondrial membrane (3669)
   carbon dioxide [cytoplasm] <=> carbon dioxide [mitochondrial membrane]

3. palmitoleoyl-CoA transport, cytoplasm-mitochondrial membrane (3670)
   palmitoleoyl-CoA [cytoplasm] <=> palmitoleoyl-CoA [mitochondrial membrane]

4. oleoyl-CoA transport, cytoplasm-mitochondrial membrane (3671)
   oleoyl-CoA [cytoplasm] <=> oleoyl-CoA [mitochondrial membrane]

5. palmitate transport, mitochondrial membrane-cytoplasm (3678)
   palmitate [mitochondrial membrane] <=> palmitate [cytoplasm]

6. stearate transport, mitochondrial membrane-cytoplasm (3679)
   stearate [mitochondrial membrane] <=> stearate [cytoplasm]

7. coenzyme A transport, mitochondrial membrane-cytoplasm (3680)
   coenzyme A [mitochondrial membrane] <=> coenzyme A [cytoplasm]

8. diglyceride transport, mitochondrial membrane-cytoplasm (3672g)
   diglyceride [mitochondrial membrane] <=> diglyceride [cytoplasm]

9. linoleoyl-CoA transport, cytoplasm-mitochondrial membrane (yli0020)
   linoleoyl-CoA [cytoplasm] <=> linoleoyl-CoA [mitochondrial membrane]